Fatty acid degradation - Rhizorhabdus wittichii DC-6
KEGG pathway sphd00071
Organism: Rhizorhabdus wittichii DC-6 (Prokaryotes > Bacteria > Alphaproteobacteria > Rhizorhabdus)
Genes are placed on KEGG's reference pathway by orthology. The organism may not use every step.
Class: Metabolism > Lipid metabolism

## beta-Oxidation (module M00087, complete in this genome)
1. Palmitoyl-CoA => trans-Hexadec-2-enoyl-CoA. Palmitoyl-CoA + FAD <=> trans-Hexadec-2-enoyl-CoA + FADH2 (R01279, EC 1.3.8.7, 1.3.8.8). Catalysed by acyl-CoA dehydrogenase: HY78_19155, HY78_28890, HY78_16400, HY78_16765, HY78_30020, HY78_17595, HY78_17730, HY78_17745, HY78_18400, HY78_22575, HY78_09180, HY78_16930; long-chain-acyl-CoA dehydrogenase: HY78_15525.
2. trans-Hexadec-2-enoyl-CoA <=> (S)-3-Hydroxyhexadecanoyl-CoA. (S)-3-Hydroxyhexadecanoyl-CoA <=> trans-Hexadec-2-enoyl-CoA + H2O (R04738, EC 4.2.1.17). Catalysed by enoyl-CoA hydratase: HY78_16570, HY78_23415.
3. (S)-3-Hydroxyhexadecanoyl-CoA <=> 3-Oxopalmitoyl-CoA. (S)-3-Hydroxyhexadecanoyl-CoA + NAD+ <=> 3-Oxopalmitoyl-CoA + NADH + H+ (R04737, EC 1.1.1.35). Catalysed by 3-hydroxyacyl-CoA dehydrogenase: HY78_05265, HY78_26505, HY78_22555, HY78_21465.
4. 3-Oxopalmitoyl-CoA <=> Tetradecanoyl-CoA + Acetyl-CoA. Tetradecanoyl-CoA + Acetyl-CoA <=> CoA + 3-Oxopalmitoyl-CoA (R03991, EC 2.3.1.16). Catalysed by acetyl-CoA acyltransferase: HY78_05270, HY78_15515, HY78_18140, HY78_22745.
5. Tetradecanoyl-CoA => trans-Tetradec-2-enoyl-CoA. Tetradecanoyl-CoA + FAD <=> trans-Tetradec-2-enoyl-CoA + FADH2 (R03990, EC 1.3.8.7, 1.3.8.8). Catalysed by acyl-CoA dehydrogenase: HY78_19155, HY78_28890, HY78_16400, HY78_16765, HY78_30020, HY78_17595, HY78_17730, HY78_17745, HY78_18400, HY78_22575, HY78_09180, HY78_16930; long-chain-acyl-CoA dehydrogenase: HY78_15525.
6. trans-Tetradec-2-enoyl-CoA <=> (S)-3-Hydroxytetradecanoyl-CoA. (S)-3-Hydroxytetradecanoyl-CoA <=> trans-Tetradec-2-enoyl-CoA + H2O (R04740, EC 4.2.1.17). Catalysed by enoyl-CoA hydratase: HY78_16570, HY78_23415.
7. (S)-3-Hydroxytetradecanoyl-CoA <=> 3-Oxotetradecanoyl-CoA. (S)-3-Hydroxytetradecanoyl-CoA + NAD+ <=> 3-Oxotetradecanoyl-CoA + NADH (R04739, EC 1.1.1.35). Catalysed by 3-hydroxyacyl-CoA dehydrogenase: HY78_05265, HY78_26505, HY78_22555, HY78_21465.
8. 3-Oxotetradecanoyl-CoA <=> Lauroyl-CoA + Acetyl-CoA. Lauroyl-CoA + Acetyl-CoA <=> CoA + 3-Oxotetradecanoyl-CoA (R03858, EC 2.3.1.16). Catalysed by acetyl-CoA acyltransferase: HY78_05270, HY78_15515, HY78_18140, HY78_22745.
9. Lauroyl-CoA => 2-trans-Dodecenoyl-CoA. Lauroyl-CoA + FAD <=> 2-trans-Dodecenoyl-CoA + FADH2 (R03857, EC 1.3.8.7, 1.3.8.8). Catalysed by acyl-CoA dehydrogenase: HY78_19155, HY78_28890, HY78_16400, HY78_16765, HY78_30020, HY78_17595, HY78_17730, HY78_17745, HY78_18400, HY78_22575, HY78_09180, HY78_16930; long-chain-acyl-CoA dehydrogenase: HY78_15525.
10. 2-trans-Dodecenoyl-CoA <=> (S)-3-Hydroxydodecanoyl-CoA. (S)-3-Hydroxydodecanoyl-CoA <=> 2-trans-Dodecenoyl-CoA + H2O (R04170, EC 4.2.1.17). Catalysed by enoyl-CoA hydratase: HY78_16570, HY78_23415.
11. (S)-3-Hydroxydodecanoyl-CoA <=> 3-Oxododecanoyl-CoA. (S)-3-Hydroxydodecanoyl-CoA + NAD+ <=> 3-Oxododecanoyl-CoA + NADH + H+ (R04741, EC 1.1.1.35). Catalysed by 3-hydroxyacyl-CoA dehydrogenase: HY78_05265, HY78_26505, HY78_22555, HY78_21465.
12. 3-Oxododecanoyl-CoA <=> Decanoyl-CoA + Acetyl-CoA. Decanoyl-CoA + Acetyl-CoA <=> CoA + 3-Oxododecanoyl-CoA (R04742, EC 2.3.1.16). Catalysed by acetyl-CoA acyltransferase: HY78_05270, HY78_15515, HY78_18140, HY78_22745.
13. Decanoyl-CoA => trans-Dec-2-enoyl-CoA. Decanoyl-CoA + FAD <=> trans-Dec-2-enoyl-CoA + FADH2 (R04754, EC 1.3.8.7, 1.3.8.8). Catalysed by acyl-CoA dehydrogenase: HY78_19155, HY78_28890, HY78_16400, HY78_16765, HY78_30020, HY78_17595, HY78_17730, HY78_17745, HY78_18400, HY78_22575, HY78_09180, HY78_16930; long-chain-acyl-CoA dehydrogenase: HY78_15525.
14. trans-Dec-2-enoyl-CoA <=> (S)-Hydroxydecanoyl-CoA. (S)-Hydroxydecanoyl-CoA <=> trans-Dec-2-enoyl-CoA + H2O (R04744, EC 4.2.1.17). Catalysed by enoyl-CoA hydratase: HY78_16570, HY78_23415.
15. (S)-Hydroxydecanoyl-CoA <=> 3-Oxodecanoyl-CoA. (S)-Hydroxydecanoyl-CoA + NAD+ <=> 3-Oxodecanoyl-CoA + NADH + H+ (R04743, EC 1.1.1.35). Catalysed by 3-hydroxyacyl-CoA dehydrogenase: HY78_05265, HY78_26505, HY78_22555, HY78_21465.
16. 3-Oxodecanoyl-CoA <=> Octanoyl-CoA + Acetyl-CoA. Octanoyl-CoA + Acetyl-CoA <=> CoA + 3-Oxodecanoyl-CoA (R03778, EC 2.3.1.16). Catalysed by acetyl-CoA acyltransferase: HY78_05270, HY78_15515, HY78_18140, HY78_22745.
17. Octanoyl-CoA => trans-Oct-2-enoyl-CoA. Octanoyl-CoA + FAD <=> trans-Oct-2-enoyl-CoA + FADH2 (R03777, EC 1.3.8.7, 1.3.8.8). Catalysed by acyl-CoA dehydrogenase: HY78_19155, HY78_28890, HY78_16400, HY78_16765, HY78_30020, HY78_17595, HY78_17730, HY78_17745, HY78_18400, HY78_22575, HY78_09180, HY78_16930; long-chain-acyl-CoA dehydrogenase: HY78_15525.
18. trans-Oct-2-enoyl-CoA <=> (S)-3-Hydroxyoctanoyl-CoA. (S)-3-Hydroxyoctanoyl-CoA <=> trans-Oct-2-enoyl-CoA + H2O (R04746, EC 4.2.1.17). Catalysed by enoyl-CoA hydratase: HY78_16570, HY78_23415.
19. (S)-3-Hydroxyoctanoyl-CoA <=> 3-Oxooctanoyl-CoA. (S)-3-Hydroxyoctanoyl-CoA + NAD+ <=> 3-Oxooctanoyl-CoA + NADH + H+ (R04745, EC 1.1.1.35). Catalysed by 3-hydroxyacyl-CoA dehydrogenase: HY78_05265, HY78_26505, HY78_22555, HY78_21465.
20. 3-Oxooctanoyl-CoA <=> Hexanoyl-CoA + Acetyl-CoA. Hexanoyl-CoA + Acetyl-CoA <=> CoA + 3-Oxooctanoyl-CoA (R04747, EC 2.3.1.16). Catalysed by acetyl-CoA acyltransferase: HY78_05270, HY78_15515, HY78_18140, HY78_22745.
21. Hexanoyl-CoA => trans-Hex-2-enoyl-CoA. Hexanoyl-CoA + FAD <=> trans-Hex-2-enoyl-CoA + FADH2 (R04751, EC 1.3.8.7, 1.3.8.8). Catalysed by acyl-CoA dehydrogenase: HY78_19155, HY78_28890, HY78_16400, HY78_16765, HY78_30020, HY78_17595, HY78_17730, HY78_17745, HY78_18400, HY78_22575, HY78_09180, HY78_16930; long-chain-acyl-CoA dehydrogenase: HY78_15525.
22. trans-Hex-2-enoyl-CoA <=> (S)-Hydroxyhexanoyl-CoA. (S)-Hydroxyhexanoyl-CoA <=> trans-Hex-2-enoyl-CoA + H2O (R04749, EC 4.2.1.17). Catalysed by enoyl-CoA hydratase: HY78_16570, HY78_23415.
23. (S)-Hydroxyhexanoyl-CoA <=> 3-Oxohexanoyl-CoA. (S)-Hydroxyhexanoyl-CoA + NAD+ <=> 3-Oxohexanoyl-CoA + NADH + H+ (R04748, EC 1.1.1.35). Catalysed by 3-hydroxyacyl-CoA dehydrogenase: HY78_05265, HY78_26505, HY78_22555, HY78_21465.
24. 3-Oxohexanoyl-CoA <=> Butanoyl-CoA + Acetyl-CoA. Acetyl-CoA + Butanoyl-CoA <=> CoA + 3-Oxohexanoyl-CoA (R01177, EC 2.3.1.16, 2.3.1.9). Catalysed by acetyl-CoA C-acetyltransferase: HY78_06090, HY78_06120, HY78_06260, HY78_11025, HY78_17625, HY78_23500, HY78_28920, HY78_16305, HY78_24790, HY78_16730, HY78_21485, HY78_17760, HY78_26385, HY78_18260, HY78_18395; acetyl-CoA acyltransferase: HY78_05270, HY78_15515, HY78_18140, HY78_22745.
25. Butanoyl-CoA => Crotonoyl-CoA. Butanoyl-CoA + FAD <=> FADH2 + Crotonoyl-CoA (R01175, EC 1.3.8.7). Catalysed by acyl-CoA dehydrogenase: HY78_19155, HY78_28890, HY78_16400, HY78_16765, HY78_30020, HY78_17595, HY78_17730, HY78_17745, HY78_18400, HY78_22575, HY78_09180, HY78_16930.
26. Crotonoyl-CoA <=> (S)-3-Hydroxybutanoyl-CoA. (S)-3-Hydroxybutanoyl-CoA <=> Crotonoyl-CoA + H2O (R03026, EC 4.2.1.17). Catalysed by enoyl-CoA hydratase: HY78_16570, HY78_23415.
27. (S)-3-Hydroxybutanoyl-CoA <=> Acetoacetyl-CoA. (S)-3-Hydroxybutanoyl-CoA + NAD+ <=> Acetoacetyl-CoA + NADH + H+ (R01975, EC 1.1.1.35). Catalysed by 3-hydroxyacyl-CoA dehydrogenase: HY78_05265, HY78_26505, HY78_22555, HY78_21465.
28. Acetoacetyl-CoA <=> Acetyl-CoA. 2 Acetyl-CoA <=> CoA + Acetoacetyl-CoA (R00238, EC 2.3.1.16, 2.3.1.9). Catalysed by acetyl-CoA C-acetyltransferase: HY78_06090, HY78_06120, HY78_06260, HY78_11025, HY78_17625, HY78_23500, HY78_28920, HY78_16305, HY78_24790, HY78_16730, HY78_21485, HY78_17760, HY78_26385, HY78_18260, HY78_18395; acetyl-CoA acyltransferase: HY78_05270, HY78_15515, HY78_18140, HY78_22745.

## Further reactions
* Hexadecanoic acid <=> Palmitoyl-CoA. ATP + Hexadecanoic acid + CoA <=> AMP + Palmitoyl-CoA + Diphosphate (R01280, EC 6.2.1.3). Catalysed by long-chain-fatty-acid---CoA ligase: HY78_05285, HY78_10740, HY78_26735, HY78_18325, HY78_15165.
* Glutaryl-CoA => Crotonoyl-CoA. Glutaryl-CoA + FAD <=> FADH2 + Crotonoyl-CoA + CO2 (R02487, EC 1.3.8.6). Catalysed by glutaryl-CoA dehydrogenase: HY78_22585.
* Primary alcohol <=> Aldehyde. Primary alcohol + NAD+ <=> Aldehyde + NADH + H+ (R00623, EC 1.1.1.1). Catalysed by S-(hydroxymethyl)glutathione dehydrogenase / alcohol dehydrogenase: HY78_15070, HY78_15615, HY78_20680; alcohol dehydrogenase, propanol-preferring: HY78_07785, HY78_28105, HY78_24680.
* Aldehyde <=> Fatty acid. Aldehyde + NAD+ + H2O <=> Fatty acid + NADH + H+ (R00631, EC 1.2.1.3). Catalysed by aldehyde dehydrogenase (NAD+): HY78_17495, HY78_15620, HY78_21515, HY78_26190.
* Oxidized rubredoxin => Reduced rubredoxin. 2 Reduced rubredoxin + NAD+ + H+ <=> 2 Oxidized rubredoxin + NADH (R02000, EC 1.18.1.3). Catalysed by 3-phenylpropionate/trans-cinnamate dioxygenase ferredoxin reductase component: HY78_22200, HY78_15240.

## Modules complete in this genome
* beta-Oxidation, acyl-CoA synthesis (M00086)
* beta-Oxidation (M00087)
